A KEGG organism pathway
Organism: Haloferax volcanii DS2 (Prokaryotes > Archaea > Methanobacteriota > Haloferax)
The steps and any description are KEGG's general ones. This genome's genes are matched to them by orthology.

Reaction sequence 1 (genes listed for only part of it)
1. Tetrahydrofolate <=> 5,10-Methylenetetrahydrofolate. 5,10-Methylenetetrahydrofolate + Glycine + H2O <=> Tetrahydrofolate + L-Serine (R00945, EC 2.1.2.1). Catalysed by glycine hydroxymethyltransferase: glyA1 (HVO_2862), glyA2 (HVO_B0004).
2. 5,10-Methylenetetrahydrofolate <=> 5,10-Methenyltetrahydrofolate. 5,10-Methylenetetrahydrofolate + NADP+ <=> 5,10-Methenyltetrahydrofolate + NADPH (R01220, EC 1.5.1.5). Catalysed by methylenetetrahydrofolate dehydrogenase (NADP+) / methenyltetrahydrofolate cyclohydrolase: folD (HVO_2865).
3. 5,10-Methenyltetrahydrofolate <=> 10-Formyltetrahydrofolate. 5,10-Methenyltetrahydrofolate + H2O <=> 10-Formyltetrahydrofolate + H+ (R01655, EC 3.5.4.9). Catalysed by methylenetetrahydrofolate dehydrogenase (NADP+) / methenyltetrahydrofolate cyclohydrolase: folD.
4. 10-Formyltetrahydrofolate <=> Tetrahydrofolate. Reaction R00943. No gene is listed for this step.

Reaction sequence 2 (genes listed for only part of it)
1. L-Methionine => S-Adenosyl-L-methionine. Orthophosphate + Diphosphate + S-Adenosyl-L-methionine <=> ATP + L-Methionine + H2O (R00177, EC 2.5.1.6). Catalysed by S-adenosylmethionine synthetase: mat (HVO_1649).
2. S-Adenosyl-L-methionine => S-Adenosyl-L-homocysteine. S-Adenosyl-L-methionine + DNA cytosine <=> S-Adenosyl-L-homocysteine + 5-Methylcytosine in DNA (R04858, EC 2.1.1.37). Catalysed by DNA (cytosine-5)-methyltransferase 1: HVO_C0040.
3. S-Adenosyl-L-homocysteine => L-Homocysteine. S-Adenosyl-L-homocysteine + H2O <=> Adenosine + L-Homocysteine (R00192, EC 3.13.2.1). Catalysed by adenosylhomocysteinase: ahcY (HVO_0167).
4. L-Serine + L-Homocysteine => L-Cystathionine. Reaction R01290. No gene is listed for this step.

Further reactions
  L-Cystathionine => L-Cysteine. L-Cystathionine + H2O <=> L-Cysteine + Ammonia + 2-Oxobutanoate (R01001, EC 4.4.1.1). Catalysed by cystathionine gamma-lyase: metB2 (HVO_2946).
  Tetrahydrofolate + N,N-Dimethylglycine => 5,10-Methylenetetrahydrofolate + Sarcosine. N,N-Dimethylglycine + Tetrahydrofolate + Oxygen <=> Sarcosine + 5,10-Methylenetetrahydrofolate + Hydrogen peroxide (R01564, EC 1.5.3.10). Catalysed by dimethylglycine oxidase: dmg1 (HVO_B0014).
  Tetrahydrofolate <=> 5,10-Methylenetetrahydrofolate. [Protein]-S8-aminomethyldihydrolipoyllysine + Tetrahydrofolate <=> Dihydrolipoylprotein + 5,10-Methylenetetrahydrofolate + Ammonia (R04125, EC 2.1.2.10). Catalysed by glycine cleavage system T protein (aminomethyltransferase): HVO_0397, gcvT (HVO_2404).
  5,10-Methylenetetrahydrofolate <=> Dihydrofolate. dUMP + 5,10-Methylenetetrahydrofolate <=> Dihydrofolate + dTMP (R02101, EC 2.1.1.45). Catalysed by thymidylate synthase: hts (HVO_2918).
  Dihydrofolate <=> Tetrahydrofolate. Tetrahydrofolate + NAD+ <=> Dihydrofolate + NADH + H+ (R00936, EC 1.5.1.3). Catalysed by dihydrofolate reductase: hdrA (HVO_1279), hdrB (HVO_2919).
  Dihydrofolate <=> Tetrahydrofolate. Tetrahydrofolate + NADP+ <=> Dihydrofolate + NADPH + H+ (R00939, EC 1.5.1.3). Catalysed by dihydrofolate reductase: hdrA, hdrB.
  5,10-Methenyltetrahydrofolate => Folinic acid. Folinic acid <=> 5,10-Methenyltetrahydrofolate + H2O (R02300, EC 2.1.2.10). Catalysed by glycine cleavage system T protein (aminomethyltransferase): HVO_0397, gcvT.
  Folinic acid => 5,10-Methenyltetrahydrofolate. ATP + Folinic acid + H+ <=> ADP + Orthophosphate + 5,10-Methenyltetrahydrofolate (R02301, EC 6.3.3.2). Catalysed by 5-formyltetrahydrofolate cyclo-ligase: HVO_1928.
  5,10-Methenyltetrahydrofolate => Tetrahydrofolate. 5'-Phosphoribosylglycinamide + 5,10-Methenyltetrahydrofolate + H2O <=> 5'-Phosphoribosyl-N-formylglycinamide + Tetrahydrofolate (R04326, EC 2.1.2.2). Catalysed by phosphoribosylglycinamide/phosphoribosylaminoimidazolecarboxamide formyltransferase: purNH (HVO_1085).
  10-Formyltetrahydrofolate => Tetrahydrofolate. 10-Formyltetrahydrofolate + H2O <=> Formate + Tetrahydrofolate (R00944, EC 3.5.1.10). Catalysed by formyltetrahydrofolate deformylase: purU (HVO_2191).
  10-Formyltetrahydrofolate <=> Tetrahydrofolate. 10-Formyltetrahydrofolate + 5'-Phosphoribosylglycinamide <=> Tetrahydrofolate + 5'-Phosphoribosyl-N-formylglycinamide (R04325, EC 2.1.2.2). Catalysed by phosphoribosylglycinamide/phosphoribosylaminoimidazolecarboxamide formyltransferase: purNH.
  10-Formyltetrahydrofolate <=> Tetrahydrofolate. 10-Formyltetrahydrofolate + 1-(5'-Phosphoribosyl)-5-amino-4-imidazolecarboxamide <=> Tetrahydrofolate + 1-(5'-Phosphoribosyl)-5-formamido-4-imidazolecarboxamide (R04560, EC 2.1.2.3). Catalysed by phosphoribosylglycinamide/phosphoribosylaminoimidazolecarboxamide formyltransferase: purNH.
  Folate => Tetrahydrofolate. Tetrahydrofolate + 2 NAD+ <=> Folate + 2 NADH + 2 H+ (R00937, EC 1.5.1.3). Catalysed by dihydrofolate reductase: hdrA, hdrB.
  Folate => Tetrahydrofolate. Tetrahydrofolate + 2 NADP+ <=> Folate + 2 NADPH + 2 H+ (R00940, EC 1.5.1.3). Catalysed by dihydrofolate reductase: hdrA, hdrB.
  Folate <=> Dihydrofolate. Dihydrofolate + NAD+ <=> Folate + NADH + H+ (R02235, EC 1.5.1.3). Catalysed by dihydrofolate reductase: hdrA, hdrB.
  Folate <=> Dihydrofolate. Dihydrofolate + NADP+ <=> Folate + NADPH + H+ (R02236, EC 1.5.1.3). Catalysed by dihydrofolate reductase: hdrA, hdrB.

Other genes on the map
  gcvP1 (HVO_2402): glycine cleavage system P protein (glycine dehydrogenase) subunit 1 [K00282; EC 1.4.4.2]
  gcvP2 (HVO_2401): glycine cleavage system P protein (glycine dehydrogenase) subunit 2 [K00283; EC 1.4.4.2]
  lpdA (HVO_2961): dihydrolipoyl dehydrogenase [K00382; EC 1.8.1.4]
  gcvH (HVO_2403): glycine cleavage system H protein [K02437]

This pathway is One carbon pool by folate - Haloferax volcanii DS2.
KEGG pathway hvo00670
Class: Metabolism > Metabolism of cofactors and vitamins

Modules complete in this genome
  Glycine cleavage system (M00621)
